One subsystem of NT5046 (franciscozorrilla/melanie_screen_GEMs), a genome-scale metabolic model of an organism or community that the file does not name: 28 reactions and 21 genes.
The model file names no subsystems; reactions are grouped by the subsystem or pathway that their identifiers have in BiGG, VMH, KEGG or MetaCyc, so a group may be only a fragment of its pathway.

1. Acetylornithine deacetylase, EC 3.5.1.16
   N2-Acetyl-L-ornithine + H2O -> Acetate + Ornithine  (cytosol)

2. Ornithine carbamoyltransferase, EC 2.1.3.3
   Carbamoyl phosphate + Ornithine <-> L-Citrulline + H+ + Phosphate  (cytosol)
   Genes: NZ_CP027002_1_2538 or NZ_CP027002_1_3168

3. Argininosuccinate synthase, EC 6.3.4.5
   L-Aspartate + ATP + L-Citrulline -> AMP + N(omega)-(L-Arginino)succinate + H+ + Diphosphate  (cytosol)
   Genes: NZ_CP027002_1_30

4. Argininosuccinate lyase, EC 4.3.2.1
   N(omega)-(L-Arginino)succinate <-> L-Arginine + Fumarate  (cytosol)
   Genes: NZ_CP027002_1_1139

5. Arginine decarboxylase, EC 4.1.1.19
   L-Arginine + H+ -> Agmatine + CO2  (cytosol)
   Genes: NZ_CP027002_1_2451

6. Agmatinase, EC 3.5.3.11
   Agmatine + H2O -> Putrescine + Urea  (cytosol)
   Genes: NZ_CP027002_1_2453

7. Putrescine Transaminase, EC 2.6.1.82
   2-Oxoglutarate + Putrescine -> 4-Aminobutanal + L-Glutamate  (cytosol)

8. Aminobutyraldehyde dehydrogenase, EC 1.2.1.3
   4-Aminobutanal + H2O + NAD+ -> 4-Aminobutanoate + 2 H+ + NADH  (cytosol)
   Genes: NZ_CP027002_1_1831

9. 4-aminobutyrate transaminase, EC 2.6.1.19
   4-Aminobutanoate + 2-Oxoglutarate -> L-Glutamate + Succinic semialdehyde  (cytosol)

10. N-acetylglutamate synthase, EC 2.3.1.1
   Acetyl-CoA + L-Glutamate -> N-Acetyl-L-glutamate + CoA + H+  (cytosol)
   Genes: NZ_CP027002_1_36

11. Acetylglutamate kinase, EC 2.7.2.8
   N-Acetyl-L-glutamate + ATP -> N-Acetyl-L-glutamyl 5-phosphate + ADP  (cytosol)
   Genes: NZ_CP027002_1_37

12. N-acetyl-g-glutamyl-phosphate reductase, EC 1.2.1.38
   N-Acetyl-L-glutamate 5-semialdehyde + NADP+ + Phosphate <-> N-Acetyl-L-glutamyl 5-phosphate + H+ + NADPH  (cytosol)
   Genes: NZ_CP027002_1_34

13. Acetylornithine transaminase, EC 2.6.1.11
   N2-Acetyl-L-ornithine + 2-Oxoglutarate <-> N-Acetyl-L-glutamate 5-semialdehyde + L-Glutamate  (cytosol)
   Genes: NZ_CP027002_1_38

14. N-acetylornithine deacetylase
   N-Acetyl-L-glutamate 5-semialdehyde + H2O -> Acetate + L-Glutamate 5-semialdehyde  (cytosol)

15. L-glutamate 5-semialdehyde dehydratase (spontaneous)
   L-Glutamate 5-semialdehyde -> 1-Pyrroline-5-carboxylate + H+ + H2O  (cytosol)
   Genes: none (spontaneous)

16. Pyrroline-5-carboxylate reductase, EC 1.5.1.2
   1-Pyrroline-5-carboxylate + 2 H+ + NADPH -> NADP+ + L-Proline  (cytosol)
   Genes: NZ_CP027002_1_2484

17. Pyrroline-5-carboxylate reductase(nadh), EC 1.5.99.8
   1-Pyrroline-5-carboxylate + 2 H+ + NADH -> NAD+ + L-Proline  (cytosol)
   Genes: NZ_CP027002_1_2484

18. Glutamate 5-kinase, EC 2.7.2.11
   ATP + L-Glutamate -> ADP + L-Glutamate 5-phosphate  (cytosol)
   Genes: NZ_CP027002_1_32

19. Glutamate-5-semialdehyde dehydrogenase, EC 1.2.1.41
   L-Glutamate 5-phosphate + H+ + NADPH -> L-Glutamate 5-semialdehyde + NADP+ + Phosphate  (cytosol)
   Genes: NZ_CP027002_1_33

20. Succinate-semialdehyde dehydrogenase (NAD), EC 1.2.1.24
   H2O + NAD+ + Succinic semialdehyde -> 2 H+ + NADH + Succinate  (cytosol)

21. Succinate-semialdehyde dehydrogenase (NADP), EC 1.2.1.79
   H2O + NADP+ + Succinic semialdehyde -> 2 H+ + NADPH + Succinate  (cytosol)

22. Spermidine synthase, EC 2.5.1.16
   S-Adenosylmethioninamine + Putrescine -> 5-Methylthioadenosine + H+ + Spermidine  (cytosol)
   Genes: NZ_CP027002_1_2452

23. Methylthioadenosine nucleosidase, EC 3.2.2.9
   5-Methylthioadenosine + H2O -> 5-Methylthio-D-ribose + Adenine  (cytosol)
   Genes: NZ_CP027002_1_1058 or NZ_CP027002_1_561

24. Ornithine Decarboxylase, EC 4.1.1.17
   H+ + Ornithine -> CO2 + Putrescine  (cytosol)
   Genes: NZ_CP027002_1_2451

25. Ornithine transaminase, EC 2.6.1.13
   2-Oxoglutarate + Ornithine -> L-Glutamate + L-Glutamate 5-semialdehyde  (cytosol)
   Genes: NZ_CP027002_1_38

26. Adenosylmethionine decarboxylase, EC 4.1.1.50
   S-Adenosyl-L-methionine + H+ -> S-Adenosylmethioninamine + CO2  (cytosol)

27. Aminopeptidase (pro-gly)
   H2O + L-Prolinylglycine -> Glycine + L-Proline  (cytosol)
   Genes: NZ_CP027002_1_2047 or NZ_CP027002_1_577

28. Carbamoyl-phosphate synthase (glutamine-hydrolysing), EC 6.3.5.5
   2 ATP + L-Glutamine + H2O + Bicarbonate -> 2 ADP + Carbamoyl phosphate + L-Glutamate + 2 H+ + Phosphate  (cytosol)
   Genes: NZ_CP027002_1_3369 or (NZ_CP027002_1_3369 and NZ_CP027002_1_3370)

Subsystem: Arginine and proline metabolism